Reactions with no subsystem in an organism or community that the file does not name
Subsystem of Oleispira_sp_MAG_04_testmultiplegenomes (TheMEMOLab/SalmonMicrobialGenomeAtlas_SMGA), a genome-scale metabolic model of an organism or community that the file does not name. It holds 13 reactions and 21 genes.

1. ATP synthase (four protons for one ATP), EC 3.6.3.14
   ADP [cytosol] + 4 H+ [extracellular space] + phosphate [cytosol] <=> ATP [cytosol] + H2O [cytosol] + 3 H+ [cytosol]
   Genes: Oleispira_sp._MAG_04__testmultiplegenomes.RAST.CDS.870 or Oleispira_sp._MAG_04__testmultiplegenomes.RAST.CDS.869 or (Oleispira_sp._MAG_04__testmultiplegenomes.RAST.CDS.872 and Oleispira_sp._MAG_04__testmultiplegenomes.RAST.CDS.875 and (Oleispira_sp._MAG_04__testmultiplegenomes.RAST.CDS.867 or Oleispira_sp._MAG_04__testmultiplegenomes.RAST.CDS.194) and Oleispira_sp._MAG_04__testmultiplegenomes.RAST.CDS.873 and Oleispira_sp._MAG_04__testmultiplegenomes.RAST.CDS.871 and Oleispira_sp._MAG_04__testmultiplegenomes.RAST.CDS.874) or Oleispira_sp._MAG_04__testmultiplegenomes.RAST.CDS.868

2. ferredoxin oxidoreductase
   Reduced ferredoxin + NADP+ <=> Oxidized ferredoxin + H+ + NADPH  (cytosol)
   Genes: Oleispira_sp._MAG_04__testmultiplegenomes.RAST.CDS.2695

3. hydrogenase (ubiquinone-8: 2 protons)
   Hydrogen [cytosol] + 2 H+ [cytosol] + Ubiquinone-8 [cytosol] => 2 H+ [extracellular space] + Ubiquinol-8 [cytosol]
   Genes: Oleispira_sp._MAG_04__testmultiplegenomes.RAST.CDS.306

4. NADH dehydrogenase (ubiquinone-8 )
   H+ + NADH + Ubiquinone-8 => NAD+ + Ubiquinol-8  (cytosol)
   Genes: Oleispira_sp._MAG_04__testmultiplegenomes.RAST.CDS.3411 or Oleispira_sp._MAG_04__testmultiplegenomes.RAST.CDS.1641

5. NADH dehydrogenase (demethylmenaquinone-8 & 0 protons)
   2-Demethylmenaquinone 8 + H+ + NADH => 2-Demethylmenaquinol 8 + NAD+  (cytosol)
   Genes: Oleispira_sp._MAG_04__testmultiplegenomes.RAST.CDS.3411

6. Nitrate reductase (Ubiquinol-8)
   2 H+ [cytosol] + Nitrate [cytosol] + Ubiquinol-8 [cytosol] => H2O [cytosol] + 2 H+ [extracellular space] + Nitrite [cytosol] + Ubiquinone-8 [cytosol]
   Genes: (Oleispira_sp._MAG_04__testmultiplegenomes.RAST.CDS.564 and Oleispira_sp._MAG_04__testmultiplegenomes.RAST.CDS.565) or Oleispira_sp._MAG_04__testmultiplegenomes.RAST.CDS.3518

7. nitrite Reductase (NADH), EC 1.7.1.15, 1.7.1.4
   5 H+ + 3 NADH + Nitrite => 2 H2O + 3 NAD+ + Ammonium  (cytosol)
   Genes: (Oleispira_sp._MAG_04__testmultiplegenomes.RAST.CDS.3296 or Oleispira_sp._MAG_04__testmultiplegenomes.RAST.CDS.3517) and Oleispira_sp._MAG_04__testmultiplegenomes.RAST.CDS.3518 and Oleispira_sp._MAG_04__testmultiplegenomes.RAST.CDS.3295

8. Nitrite reductase (NADP), EC 1.7.1.4
   5 H+ + 3 NADPH + Nitrite => 2 H2O + 3 NADP+ + Ammonium  (cytosol)
   Genes: Oleispira_sp._MAG_04__testmultiplegenomes.RAST.CDS.3295 or (Oleispira_sp._MAG_04__testmultiplegenomes.RAST.CDS.3517 or Oleispira_sp._MAG_04__testmultiplegenomes.RAST.CDS.3296)

9. polyphosphate kinase
   ATP + Diphosphate => ADP + triphosphate(5-)  (cytosol)
   Genes: Oleispira_sp._MAG_04__testmultiplegenomes.RAST.CDS.3173

10. polyphosphate kinase
   ATP + phosphate <=> ADP + Diphosphate  (cytosol)
   Genes: Oleispira_sp._MAG_04__testmultiplegenomes.RAST.CDS.3173

11. NADH dehydrogenase (menaquinone-8 & 0 protons)
   H+ + Menaquinone 8 + NADH => Menaquinol 8 + NAD+  (cytosol)
   Genes: Oleispira_sp._MAG_04__testmultiplegenomes.RAST.CDS.3411

12. Nitrate reductase (Menaquinol-8)
   2 H+ [cytosol] + Menaquinol 8 [cytosol] + Nitrate [cytosol] => H2O [cytosol] + 2 H+ [extracellular space] + Menaquinone 8 [cytosol] + Nitrite [cytosol]
   Genes: Oleispira_sp._MAG_04__testmultiplegenomes.RAST.CDS.3518 or (Oleispira_sp._MAG_04__testmultiplegenomes.RAST.CDS.3517 or Oleispira_sp._MAG_04__testmultiplegenomes.RAST.CDS.3296)

13. bio1
   0.00280616 10-Formyltetrahydrofolate + 0.00280616 2-Demethylmenaquinone 8 + 0.00280616 5-Methyltetrahydrofolate + 0.00280616 acyl carrier protein + 0.0250106 Peptidoglycan polymer (n subunits) + 0.00280616 Adenosylcobalamin + 0.427934 L-alanine + 0.00280616 S-Adenosyl-L-methionine + 0.246697 L-arginine + 0.200831 L-asparagine + 0.200831 L-aspartate + 40.1102 ATP + 0.00280616 Biotin + 0.00280616 calcium(2+) + 0.00280616 Chloride + 0.0311453 cardiolipin (tetraoctadecanoyl, n-C18:0) + 0.00280616 CoA + 0.00280616 Co2+ + 0.0250106 core oligosaccharide lipid A + 0.0841036 CTP + 0.00280616 Cu2+ + 0.0761465 L-cysteine + 0.0185855 dATP + 0.0134585 dCTP + 0.0134585 dGTP + DNA replication + 0.0185855 dTTP + 0.00280616 FAD + 0.00280616 Fe2+ + 0.00280616 Fe3+ + 0.00280616 FMN + 0.219088 L-glutamine + 0.219088 L-glutamate + 0.50987 Glycine + 0.00280616 Reduced glutathione + 0.135407 GTP + 35.5403 H2O + 0.0792636 L-histidine + 0.241799 L-isoleucine + 0.00280616 potassium + 0.375389 L-leucine + 0.285438 L-lysine + 0.127801 L-methionine + 0.00280616 magnesium + 0.00280616 Mn2+ + 0.00280616 Menaquinone 8 + 0.00280616 NAD+ + 0.00280616 NADP+ + 0.0311453 phosphatidylethanolamine (dioctadecanoyl, n-C18:0) + 0.0311453 Phosphatidylglycerol (dioctadecanoyl, n-C18:0) + 0.154519 L-phenylalanine + 0.00280616 Protoheme + 0.184355 L-proline + Protein biosynthesis + 0.00280616 Putrescine + 0.00280616 Pyridoxal 5-phosphate + 0.00280616 Ubiquinone-8 + 0.00280616 Riboflavin + RNA transcription + 0.179456 L-serine + 0.00280616 Siroheme + 0.00280616 sulfate + 0.00280616 Spermidine + 0.00280616 5,6,7,8-Tetrahydrofolate + 0.00280616 Thiamine diphosphate + 0.211073 L-threonine + 0.0472019 L-tryptophan + 0.120677 L-tyrosine + 0.00280616 UDP-N-acetyl-alpha-D-glucosamine(2-) + 0.0250106 Undecaprenyl diphosphate + 0.0908319 UTP + 0.352233 L-valine + 0.00280616 Zinc => 0.0250106 Peptidoglycan polymer (n-1 subunits) + 40 ADP + 0.00280616 apoprotein + Produced biomass + 0.00280616 Cobinamide + 0.00280616 5,6-Dimethylbenzimidazole + 40 H+ + 39.9972 phosphate + 0.484606 Diphosphate  (cytosol)

Genes: Oleispira_sp._MAG_04__testmultiplegenomes.RAST.CDS.870, Oleispira_sp._MAG_04__testmultiplegenomes.RAST.CDS.869, Oleispira_sp._MAG_04__testmultiplegenomes.RAST.CDS.872, Oleispira_sp._MAG_04__testmultiplegenomes.RAST.CDS.875, Oleispira_sp._MAG_04__testmultiplegenomes.RAST.CDS.867, Oleispira_sp._MAG_04__testmultiplegenomes.RAST.CDS.194, Oleispira_sp._MAG_04__testmultiplegenomes.RAST.CDS.873, Oleispira_sp._MAG_04__testmultiplegenomes.RAST.CDS.871, Oleispira_sp._MAG_04__testmultiplegenomes.RAST.CDS.874, Oleispira_sp._MAG_04__testmultiplegenomes.RAST.CDS.868, Oleispira_sp._MAG_04__testmultiplegenomes.RAST.CDS.2695, Oleispira_sp._MAG_04__testmultiplegenomes.RAST.CDS.306, Oleispira_sp._MAG_04__testmultiplegenomes.RAST.CDS.3411, Oleispira_sp._MAG_04__testmultiplegenomes.RAST.CDS.1641, Oleispira_sp._MAG_04__testmultiplegenomes.RAST.CDS.564, Oleispira_sp._MAG_04__testmultiplegenomes.RAST.CDS.565, Oleispira_sp._MAG_04__testmultiplegenomes.RAST.CDS.3518, Oleispira_sp._MAG_04__testmultiplegenomes.RAST.CDS.3517, Oleispira_sp._MAG_04__testmultiplegenomes.RAST.CDS.3296, Oleispira_sp._MAG_04__testmultiplegenomes.RAST.CDS.3295, Oleispira_sp._MAG_04__testmultiplegenomes.RAST.CDS.3173